AGORA 1.03 Eggerthella lenta DSM 2243, a genome-scale metabolic model of Eggerthella lenta DSM 2243: subsystems with one or two reactions

- crotonoyl-CoA(4-) + H+ + NADH ⇌ Butanoyl-CoA + NAD+ in the cytosol. acyl-CoA dehydrogenase (butanoyl-CoA) (EC 1.3.1.44, 1.3.1.9, 1.3.99.2), encoded by g.1738.peg.2527.
Subsystem: Butanoate metabolism

- Biotinyl-5-AMP + Diphosphate → ATP + Biotin + H+ in the cytosol. biotin-[acetyl-CoA-carboxylase] ligase, irreversible, encoded by g.1738.peg.563 or g.1738.peg.2568.
- Holocarboxylase (biotin covalent bound to Lys residue of apoC) + ATP + Bicarbonate → ADP + Carboxybiotin-carboxyl-carrier protein + H+ + phosphate in the cytosol. biotin-carboxyl-carrier-protein:carbon-dioxide ligase (ADP-forming), encoded by g.1738.peg.785 and g.1738.peg.2243 and g.1738.peg.2568 and (g.1738.peg.563 or g.1738.peg.2568).
Subsystem: Biotin metabolism

- 2-Carboxy-2,5-dihydro-5-oxofuran-2-acetate + H+ → 5-Oxo-4,5-dihydrofuran-2-acetate + CO2 in the cytosol. 4-carboxymuconolactone decarboxylase (EC 4.1.1.44), encoded by g.1738.peg.1802 or g.1738.peg.81.
Subsystem: Benzoate degradation

- NG,NG-Dimethyl-L-arginine + H2O ⇌ L-citrulline + Dimethylamine in the cytosol. NG,NG-Dimethyl-L-arginine dimethylamidohydrolase, encoded by g.1738.peg.2048 or g.1738.peg.997.
Subsystem: Others

- D-Fructose 1-phosphate ⇌ Dihydroxyacetone phosphate + D-Glyceraldehyde in the cytosol. D-Fructose 1-Phosphate D-Glyceraldehyde-3-Phosphate-Lyase (EC 4.1.2.13), encoded by g.1738.peg.1578.
Subsystem: Fructose and mannose metabolism

- dTTP + D-Glucose 1-phosphate + H+ → dTDP-glucose(2-) + Diphosphate in the cytosol. Glucose-1-Phosphate Thymidylyltransferase (EC 2.7.7.24), encoded by g.1738.peg.2989.
- dTDP-glucose(2-) → dTDP-4-dehydro-6-deoxy-alpha-D-glucose(2-) + H2O in the cytosol. DTDPglucose 4, 6-Dehydratase (EC 4.2.1.46), encoded by g.1738.peg.2187.
Subsystem: Nucleotide sugar metabolism

- L-Glutamyl-tRNA(Glu) + H+ + NADPH → L-Glutamate 1-semialdehyde + NADP+ + tRNA (Glu) in the cytosol. glutamyl-tRNA reductase (EC 1.2.1.70), encoded by g.1738.peg.2341.
- ATP + L-glutamate(1-) + tRNA (Glu) → AMP + L-Glutamyl-tRNA(Glu) + Diphosphate in the cytosol. Glutamyl-tRNA synthetase (EC 6.1.1, 6.1.1.17, 6.1.1.24), encoded by g.1738.peg.1851.
Subsystem: tRNA Charging

- GTP + H2O → 7,8-dihydroneopterin 3-triphosphate(4-) + Formate + H+ in the cytosol. GTP Cyclohydrolase I (EC 3.5.4.16), encoded by g.1738.peg.440.
Subsystem: Tetrahydrobiopterin metabolism

- CO2 + H2O ⇌ H+ + Bicarbonate in the cytosol. Carboxylic Acid Dissociation, encoded by g.1738.peg.367.
Subsystem: Miscellaneous

- Menaquinol 8 [cytosol] + Nitrate [extracellular space] → H2O [extracellular space] + Menaquinone 8 [cytosol] + Nitrite [extracellular space]. Respiratory nitrate reductase, periplasmic (Menaquinol), no gene assigned.
- 2 H+ [extracellular space] + 3 Menaquinol 8 [cytosol] + Nitrite [extracellular space] → 2 H2O [extracellular space] + 3 Menaquinone 8 [cytosol] + Ammonium [extracellular space]. Ammonia-forming cytochrome c nitrite reductase, periplasmic (Menaquinol), no gene assigned.
Subsystem: Nitrogen metabolism

- H2O + Phosphonoacetaldehyde → acetaldehyde + phosphate in the cytosol. phosphonoacetaldehyde hydrolase, encoded by g.1738.peg.1182.
Subsystem: Aminophosphonate metabolism

- H2O + Diphosphate → H+ + 2 phosphate in the cytosol. Inorganic Diphosphatase (EC 3.6.1.1), encoded by g.1738.peg.1206.
Subsystem: Oxidative phosphorylation

- L-Ribulose 5-phosphate ⇌ L-Xylulose 5-phosphate in the cytosol. L-ribulose-5-phosphate 3-epimerase, encoded by g.1738.peg.1005.
- H2O + 2 NAD+ + UDPglucose ⇌ 3 H+ + 2 NADH + UDP-D-glucuronate in the cytosol. UDPglucoseNAD+ oxidoreductase, encoded by g.1738.peg.2573.
Subsystem: Pentose and glucuronate interconversions

- ATP + H2O + Selenide → AMP + phosphate + Selenophosphate in the cytosol. Selenophosphate Synthase (EC 2.7.9.3), encoded by g.1738.peg.2183.
Subsystem: Selenoamino acid metabolism

- Hydrogen peroxide + Reduced thioredoxin → 2 H2O + Oxidized thioredoxin in the cytosol. hydrogen peroxide reductase (thioredoxin) (EC 1.11.1.15, 1.11.1.16), encoded by g.1738.peg.2056.
- 2 Hydrogen peroxide → 2 H2O + O2 in the cytosol. Hydrogen-Peroxide:Hydrogen-Peroxide Oxidoreductase Ec:1.11.1.6, encoded by g.1738.peg.185.
Subsystem: ROS detoxification

- D-Glucose 6-phosphate + UDPglucose → H+ + alpha,alpha-Trehalose 6-phosphate + UDP in the cytosol. alpha,alpha-trehalose-phosphate synthase (UDP-forming) (EC 2.4.1.15), encoded by g.1738.peg.2604.
- H2O + alpha,alpha-Trehalose 6-phosphate → phosphate + Trehalose in the cytosol. trehalose-phosphatase (EC 3.1.3.12), encoded by g.1738.peg.2604.
Subsystem: Starch and sucrose metabolism

- 2-Oxoglutarate + L-tryptophan ⇌ L-glutamate(1-) + Indolepyruvate in the cytosol. tryptophan transaminase (EC 2.6.1.27), encoded by 479437.5.peg.1110.
Subsystem: Tryptophan metabolism